One subsystem of AGORA2 Enterococcus faecium UAA1023, a genome-scale metabolic model of Enterococcus faecium UAA1023, version 2.01: 4 reactions and 5 genes.

1. Alanyl Aminopeptidase (Cys-Gly), EC 3.4.11.1, 3.4.11.2, 3.4.11.23, 3.4.13.-, 3.4.13.18
   L-cysteinylglycine + H2O => L-cysteine + Glycine  (cytosol)
   Genes: U9U_RS11345 or U9U_RS11110 or U9U_RS05260

2. Gamma-Glutamylcysteine Synthetase, EC 6.3.2.2
   ATP + L-cysteine + L-glutamate => ADP + gamma-L-Glutamyl-L-cysteine + H+ + phosphate  (cytosol)
   Genes: U9U_RS04440

3. Glutathione Synthetase, EC 6.3.2.3
   ATP + gamma-L-Glutamyl-L-cysteine + Glycine => ADP + Reduced glutathione + H+ + phosphate  (cytosol)
   Genes: U9U_RS04440

4. glutathione disulfide reductase, EC 1.8.1.7
   2 Reduced glutathione + NADP+ <=> Oxidized glutathione + H+ + NADPH  (cytosol)
   Genes: U9U_RS06550

Subsystem: Glutathione metabolism